Lactobacillus salivarius strain KLW009 (Tjmoutinho/Lactobacillus): Purine metabolism
Organism: Ligilactobacillus salivarius
44 reactions and 35 genes.
The model file names no subsystems; reactions are grouped by the subsystem or pathway that their identifiers have in BiGG, VMH, KEGG or MetaCyc, so a group may be only a fragment of its pathway.

1. ATP phosphohydrolase (protein-secreting) (rxn00062_c), EC 3.6.1.15, 3.6.1.3, 3.6.1.5
   H2O + ATP → ADP + Phosphate + H+  (cytosol)
   Genes: 1624__SBML_DOTcSBML_DOT__peg_._367 or 1624__SBML_DOTcSBML_DOT__peg_._918

2. guanosine-3',5'-bis(diphosphate) 3'-diphosphohydrolase (rxn00242_c), EC 3.1.7.2
   H2O + Guanosine 3',5'-bis(diphosphate) → PPi + GDP  (cytosol)
   Genes: 1624__SBML_DOTcSBML_DOT__peg_._1561

3. ATP:AMP phosphotransferase (rxn00097_c), EC 2.7.4.3
   ATP + AMP + H+ ⇌ 2 ADP  (cytosol)
   Genes: 1624__SBML_DOTcSBML_DOT__peg_._382

4. 2'-Deoxyguanosine 5'-triphosphate:oxydized-thioredoxin 2'-oxidoreductase (rxn05234_c), EC 1.17.4.2
   GTP + trdrd → H2O + dGTP + trdox  (cytosol)
   Genes: 1624__SBML_DOTcSBML_DOT__peg_._692

5. ATP:dGDP phosphotransferase (rxn01353_c), EC 2.7.4.6
   ATP + dGDP ⇌ ADP + dGTP  (cytosol)
   Genes: 1624__SBML_DOTcSBML_DOT__peg_._423

6. ATP:deoxyguanosine 5'-phosphotransferase (rxn01444_c), EC 2.7.1.113
   ATP + Deoxyguanosine ⇌ ADP + H+ + dGMP  (cytosol)
   Genes: ((1624__SBML_DOTcSBML_DOT__peg_._1093 or 1624__SBML_DOTcSBML_DOT__peg_._1700 or 1624__SBML_DOTcSBML_DOT__peg_._737) and (1624__SBML_DOTcSBML_DOT__peg_._1093 or 1624__SBML_DOTcSBML_DOT__peg_._1700 or 1624__SBML_DOTcSBML_DOT__peg_._737)) or (1624__SBML_DOTcSBML_DOT__peg_._1093 or 1624__SBML_DOTcSBML_DOT__peg_._1700 or 1624__SBML_DOTcSBML_DOT__peg_._737)

7. ATP:(d)GMP phosphotransferase (rxn01509_c), EC 2.7.4.12, 2.7.4.8
   ATP + H+ + dGMP ⇌ ADP + dGDP  (cytosol)
   Genes: 1624__SBML_DOTcSBML_DOT__peg_._533 or 1624__SBML_DOTcSBML_DOT__peg_._533

8. Adenosine ribohydrolase (rxn00927_c), EC 3.2.2.1, 3.2.2.7, 3.2.2.8
   H2O + Adenosine ⇌ D-Ribose + Adenine  (cytosol)
   Genes: 1624__SBML_DOTcSBML_DOT__peg_._1557

9. Xanthosine ribohydrolase (rxn01545_c), EC 3.2.2.1, 3.2.2.8
   H2O + Xanthosine ⇌ D-Ribose + XAN  (cytosol)
   Genes: 1624__SBML_DOTcSBML_DOT__peg_._1557

10. Inosine ribohydrolase (rxn01299_c), EC 3.2.2.1, 3.2.2.2, 3.2.2.8
   H2O + Inosine ⇌ D-Ribose + HYXN  (cytosol)
   Genes: 1624__SBML_DOTcSBML_DOT__peg_._1557

11. Guanosine ribohydrolase (rxn01226_c), EC 3.2.2.1, 3.2.2.8
   H2O + Guanosine ⇌ D-Ribose + Guanine  (cytosol)
   Genes: 1624__SBML_DOTcSBML_DOT__peg_._1557

12. GMP:diphosphate 5-phospho-alpha-D-ribosyltransferase (rxn00915_c), EC 2.4.2.22, 2.4.2.7, 2.4.2.8
   PRPP + Guanine → PPi + H+ + GMP  (cytosol)
   Genes: 1624__SBML_DOTcSBML_DOT__peg_._1277

13. inosine-5'-phosphate:NADP+ oxidoreductase (aminating) (rxn00837_c), EC 1.6.6.8, 1.7.1.7
   NADPH + 2 H+ + GMP → NADP + NH3 + IMP  (cytosol)
   Genes: 1624__SBML_DOTcSBML_DOT__peg_._244

14. IMP:L-aspartate ligase (GDP-forming) (rxn00838_c), EC 6.3.4.4
   GTP + L-Aspartate + IMP → Phosphate + GDP + 2 H+ + Adenylosuccinate  (cytosol)
   Genes: 1624__SBML_DOTcSBML_DOT__peg_._1979

15. N6-(1,2-dicarboxyethyl)AMP AMP-lyase (fumarate-forming) (rxn00800_c), EC 4.3.2.2
   Adenylosuccinate ⇌ AMP + Fumarate  (cytosol)
   Genes: 1624__SBML_DOTcSBML_DOT__peg_._1697 or 1624__SBML_DOTcSBML_DOT__peg_._1697

16. 1-(5'-Phosphoribosyl)-5-amino-4-(N-succinocarboxamide)-imidazole AMP-lyase (rxn03136_c), EC 4.3.2.2
   SAICAR ⇌ H+ + Fumarate + AICAR  (cytosol)
   Genes: 1624__SBML_DOTcSBML_DOT__peg_._1697 or 1624__SBML_DOTcSBML_DOT__peg_._1697

17. 10-Formyltetrahydrofolate:5'-phosphoribosyl-5-amino-4-imidazolecarboxamide formyltransferase (rxn03137_c), EC 2.1.2.3
   10-Formyltetrahydrofolate + AICAR ⇌ Tetrahydrofolate + FAICAR  (cytosol)
   Genes: 1624__SBML_DOTcSBML_DOT__peg_._659 and 1624__SBML_DOTcSBML_DOT__peg_._659

18. 10-Formyltetrahydrofolate:5'-phosphoribosylglycinamide formyltransferase (rxn03004_c), EC 2.1.2.2
   10-Formyltetrahydrofolate + GAR ⇌ H+ + Tetrahydrofolate + N-Formyl-GAR  (cytosol)
   Genes: 1624__SBML_DOTcSBML_DOT__peg_._658 or 1624__SBML_DOTcSBML_DOT__peg_._658

19. 5'-Phosphoribosylformylglycinamide:L-glutamine amido-ligase (ADP-forming) (rxn03084_c), EC 6.3.5.3
   H2O + ATP + L-Glutamine + N-Formyl-GAR → ADP + Phosphate + L-Glutamate + H+ + 5'-Phosphoribosylformylglycinamidine  (cytosol)
   Genes: 1624__SBML_DOTcSBML_DOT__peg_._653 and 1624__SBML_DOTcSBML_DOT__peg_._654 and 1624__SBML_DOTcSBML_DOT__peg_._655

20. 2-(Formamido)-N1-(5-phosphoribosyl)acetamidine cyclo-ligase (ADP-forming) (rxn02937_c), EC 6.3.3.1
   ATP + 5'-Phosphoribosylformylglycinamidine ⇌ ADP + Phosphate + H+ + AIR  (cytosol)
   Genes: 1624__SBML_DOTcSBML_DOT__peg_._657 or 1624__SBML_DOTcSBML_DOT__peg_._657

21. IMP 1,2-hydrolase (decyclizing) (rxn00832_c), EC 2.1.2.3, 3.5.4.10
   H2O + IMP ⇌ FAICAR  (cytosol)
   Genes: 1624__SBML_DOTcSBML_DOT__peg_._659 and 1624__SBML_DOTcSBML_DOT__peg_._659

22. IMP:NAD+ oxidoreductase (rxn00834_c), EC 1.1.1.205
   H2O + NAD + IMP ⇌ NADH + H+ + XMP  (cytosol)
   Genes: 1624__SBML_DOTcSBML_DOT__peg_._1877

23. Xanthosine-5'-phosphate:ammonia ligase (AMP-forming) (rxn00916_c), EC 6.3.4.1, 6.3.5.2
   ATP + NH3 + XMP → PPi + AMP + 3 H+ + GMP  (cytosol)

24. ATP:GMP phosphotransferase (rxn00239_c), EC 2.7.4.8
   ATP + H+ + GMP ⇌ ADP + GDP  (cytosol)
   Genes: 1624__SBML_DOTcSBML_DOT__peg_._533 or 1624__SBML_DOTcSBML_DOT__peg_._533

25. IMP:diphosphate phospho-D-ribosyltransferase (rxn00836_c), EC 2.4.2.8
   PRPP + HYXN → PPi + H+ + IMP  (cytosol)
   Genes: 1624__SBML_DOTcSBML_DOT__peg_._1277

26. XMP:pyrophosphate phosphoribosyltransferase (rxn01544_c), EC 2.4.2.22, 2.4.2.8
   PRPP + XAN → PPi + H+ + XMP  (cytosol)
   Genes: 1624__SBML_DOTcSBML_DOT__peg_._1277 or 1624__SBML_DOTcSBML_DOT__peg_._1385

27. Adenine aminohydrolase (rxn00926_c), EC 3.5.4.2
   H2O + H+ + Adenine → NH3 + HYXN  (cytosol)
   Genes: 1624__SBML_DOTcSBML_DOT__peg_._2049

28. AMP:diphosphate phospho-D-ribosyltransferase (rxn00139_c), EC 2.4.2.7, 2.4.2.8
   PRPP + Adenine → PPi + AMP + H+  (cytosol)
   Genes: 1624__SBML_DOTcSBML_DOT__peg_._1248

29. 5-phosphoribosylamine:diphosphate phospho-alpha-D-ribosyltransferase (glutamate-amidating) (rxn00790_c), EC 2.4.2.14
   H2O + L-Glutamine + PRPP → PPi + L-Glutamate + H+ + 5-Phosphoribosylamine  (cytosol)
   Genes: 1624__SBML_DOTcSBML_DOT__peg_._656

30. 5-Phospho-D-ribosylamine:glycine ligase (ADP-forming) (rxn02895_c), EC 6.3.4.13
   ATP + Glycine + 5-Phosphoribosylamine → ADP + Phosphate + H+ + GAR  (cytosol)
   Genes: 1624__SBML_DOTcSBML_DOT__peg_._660

31. ATP:GDP phosphotransferase (rxn00237_c), EC 2.7.4.6
   ATP + GDP ⇌ ADP + GTP  (cytosol)
   Genes: 1624__SBML_DOTcSBML_DOT__peg_._423

32. 1-(5-Phosphoribosyl)-5-amino-4-carboxyimidazole:L-aspartate ligase (ADP-forming) (rxn03147_c), EC 6.3.2.6
   ATP + L-Aspartate + 5'-Phosphoribosyl-4-carboxy-5-aminoimidazole → ADP + Phosphate + H+ + SAICAR  (cytosol)
   Genes: 1624__SBML_DOTcSBML_DOT__peg_._652 or 1624__SBML_DOTcSBML_DOT__peg_._657

33. ATP:IDP phosphotransferase (rxn00515_c), EC 2.7.4.6
   ATP + IDP ⇌ ADP + ITP  (cytosol)
   Genes: 1624__SBML_DOTcSBML_DOT__peg_._423

34. ADPribose ribophosphohydrolase (rxn00775_c), EC 3.6.1.-, 3.6.1.13, 3.6.1.21
   H2O + ADPribose → AMP + 2 H+ + ribose-5-phosphate  (cytosol)
   Genes: 1624__SBML_DOTcSBML_DOT__peg_._1597

35. ATP:deoxyadenosine 5'-phosphotransferase (rxn01508_c), EC 2.7.1.76
   ATP + Deoxyadenosine ⇌ ADP + H+ + dAMP  (cytosol)
   Genes: (1624__SBML_DOTcSBML_DOT__peg_._1093 or 1624__SBML_DOTcSBML_DOT__peg_._1700 or 1624__SBML_DOTcSBML_DOT__peg_._737) and (1624__SBML_DOTcSBML_DOT__peg_._1093 or 1624__SBML_DOTcSBML_DOT__peg_._1700 or 1624__SBML_DOTcSBML_DOT__peg_._737)

36. ATP:dAMP phosphotransferase (rxn01127_c), EC 2.7.4.11, 2.7.4.3
   ATP + H+ + dAMP ⇌ ADP + dADP  (cytosol)
   Genes: 1624__SBML_DOTcSBML_DOT__peg_._382

37. ATP:dADP phosphotransferase (rxn00839_c), EC 2.7.4.6
   ATP + dADP ⇌ ADP + dATP  (cytosol)
   Genes: 1624__SBML_DOTcSBML_DOT__peg_._423

38. 2'-Deoxyadenosine 5'-diphosphate:oxidized-thioredoxin 2'-oxidoreductase (rxn05231_c), EC 1.17.4.1
   ADP + trdrd → H2O + dADP + trdox  (cytosol)
   Genes: 1624__SBML_DOTcSBML_DOT__peg_._159 and 1624__SBML_DOTcSBML_DOT__peg_._160 and 1624__SBML_DOTcSBML_DOT__peg_._161

39. ATP:GTP 3'-diphosphotransferase (rxn00303_c), EC 2.7.6.5
   ATP + GTP ⇌ AMP + 2 H+ + Guanosine 5'-triphosphate,3'-diphosphate  (cytosol)
   Genes: 1624__SBML_DOTcSBML_DOT__peg_._1561 or 1624__SBML_DOTcSBML_DOT__peg_._1381

40. ATP:adenosine 5'-phosphotransferase (rxn00134_c), EC 2.7.1.20, 2.7.1.74
   ATP + Adenosine ⇌ ADP + AMP + H+  (cytosol)
   Genes: 1624__SBML_DOTcSBML_DOT__peg_._1193

41. 2'-Deoxyguanosine 5'-diphosphate:oxidized-thioredoxin 2'-oxidoreductase (rxn05233_c), EC 1.17.4.1
   GDP + trdrd → H2O + dGDP + trdox  (cytosol)
   Genes: 1624__SBML_DOTcSBML_DOT__peg_._159 and 1624__SBML_DOTcSBML_DOT__peg_._160 and 1624__SBML_DOTcSBML_DOT__peg_._161

42. 5-Hydroxyisourate amidohydrolase (rxn04453_c), EC 3.5.2.17
   H2O + 5-Hydroxyisourate → H+ + 5-Hydroxy-2-oxo-4-ureido-2,5-dihydro-1H-imidazole-5-carboxylate  (cytosol)
   Genes: 1624__SBML_DOTcSBML_DOT__peg_._1220

43. rxn04457 (rxn04457_c)
   5-Hydroxy-2-oxo-4-ureido-2,5-dihydro-1H-imidazole-5-carboxylate → CO2 + (R)-Allantoin  (cytosol)

44. 2'-Deoxyadenosine 5'-triphosphate:oxydized-thioredoxin 2'-oxidoreductase (rxn05232_c), EC 1.17.4.2
   ATP + trdrd → H2O + dATP + trdox  (cytosol)
   Genes: 1624__SBML_DOTcSBML_DOT__peg_._692